Purine metabolism (De novo) in an organism that the file does not name
Subsystem of OptFlux repository model iLB1027_lipid, a genome-scale metabolic model of an organism that the file does not name. It holds 2 reactions and 1 gene.
The model file names no subsystems; reactions are grouped by the subsystem or pathway that their identifiers have in BiGG, VMH, KEGG or MetaCyc, so a group may be only a fragment of its pathway.

- Glycine + ATP + 5-Phosphoribosylamine → ADP + H+ + Phosphate + N1-(5-Phospho-D-ribosyl)glycinamide in the cytoplasm. Phosphoribosylamine-glycine ligase (EC 6.3.4.13), encoded by G_302333.
- ATP + 2-(Formamido)-N1-(5'-phosphoribosyl)acetamidine → ADP + 2 H+ + 5-Amino-1-(5-phospho-D-ribosyl)imidazole + Phosphate in the cytoplasm. Phosphoribosylformylglycinamidine cyclo-ligase (EC 6.3.3.1), encoded by G_302333.